glycine biosynthesis II in Pseudoflavonifractor capillosus
Subsystem of 106588.0 (lanl/friendlyNets), a genome-scale metabolic model of Pseudoflavonifractor capillosus. It holds 3 reactions.
The model file names no subsystems; reactions are grouped by the subsystem or pathway that their identifiers have in BiGG, VMH, KEGG or MetaCyc, so a group may be only a fragment of its pathway.

reaction | equation | compartment | EC | gene rule | PMID
RXN-8629 | DIHYDROLIPOYL-GCVH + NAD -> PROTEIN-LIPOYLLYSINE + NADH + H+ | cytosol | 1.8.1.4 | - | -
glycine:H-protein-lipoyllysine oxidoreductase (decarboxylating, acceptor-amino-methylating) | Glycine + H+ + PROTEIN-LIPOYLLYSINE -> CO2 + AMINOMETHYLDIHYDROLIPOYL-GCVH | cytosol | 1.4.4.2 | - | -
[protein]-8-S-aminomethyldihydrolipoyllysine:tetrahydrofolate aminomethyltransferase (ammonia-forming) | AMINOMETHYLDIHYDROLIPOYL-GCVH + Tetrahydrofolate -> NH3 + 5-10-Methylenetetrahydrofolate + DIHYDROLIPOYL-GCVH | cytosol | 2.1.2.10 | - | -